Hyaluronan metabolism in Mus musculus
Subsystem of Mus musculus (SchroederLabWSU/ecMMU1868-TPS), a genome-scale metabolic model of Mus musculus. It holds 12 reactions and 7 genes.

1. Beta-glucuronidase, lysosomal
   H2O + Hyaluronan -> D-Glucuronate + Hyaluronan Degradation Product 1  (lysosome)
   Genes: Gusb
   MetaNetX MNXR100162

2. Beta-N-acetylhexosaminidase, lysosomal
   H2O + Hyaluronan Degradation Product 1 -> N-Acetyl-D-Glucosamine + Hyaluronan Biosynthesis, Precursor 1  (lysosome)
   Genes: Hexa and Hexb
   MetaNetX MNXR101827

3. Beta-glucuronidase, lysosomal
   2 H2O + Hyaluronan Biosynthesis, Precursor 1 -> N-Acetyl-D-Glucosamine + D-Glucuronate  (lysosome)
   Genes: Gusb
   MetaNetX MNXR100163

4. Beta-N-acetylhexosaminidase, lysosomal
   H2O + Hyaluronan Degradation Product 1 -> N-Acetyl-D-Glucosamine + Hyaluronan Biosynthesis, Precursor 1  (lysosome)
   Genes: Hexa
   MetaNetX MNXR101827

5. Beta-N-acetylhexosaminidase, lysosomal
   H2O + Hyaluronan Degradation Product 1 -> N-Acetyl-D-Glucosamine + Hyaluronan Biosynthesis, Precursor 1  (lysosome)
   Genes: Hexb
   MetaNetX MNXR101827

6. Beta-glucuronidase, lysosomal
   H2O + Hyaluronan -> D-Glucuronate + Hyaluronan Degradation Product 1  (lysosome)
   Genes: Hyal3
   MetaNetX MNXR100162

7. Hyaluronan synthase
   Uridine-5'-Diphosphate-N-Acetyl-Alpha-D-Glucosamine [cytoplasm] + Uridine-5'-Diphosphate-Glucuronate [cytoplasm] -> 2 H+ [cytoplasm] + Hyaluronan Biosynthesis, Precursor 1 [extracellular] + 2 Uridine Diphosphate [cytoplasm]
   Genes: Has3
   MetaNetX MNXR100558

8. Hyaluronan synthase
   Hyaluronan Biosynthesis, Precursor 1 [extracellular] + Uridine-5'-Diphosphate-N-Acetyl-Alpha-D-Glucosamine [cytoplasm] + Uridine-5'-Diphosphate-Glucuronate [cytoplasm] -> 2 H+ [cytoplasm] + Hyaluronan [extracellular] + 2 Uridine Diphosphate [cytoplasm]
   Genes: Has3
   MetaNetX MNXR100559

9. Hyaluronan synthase
   Hyaluronan Biosynthesis, Precursor 1 [extracellular] + Uridine-5'-Diphosphate-N-Acetyl-Alpha-D-Glucosamine [cytoplasm] + Uridine-5'-Diphosphate-Glucuronate [cytoplasm] -> 2 H+ [cytoplasm] + Hyaluronan [extracellular] + 2 Uridine Diphosphate [cytoplasm]
   Genes: Has1
   MetaNetX MNXR100559

10. Hyaluronan synthase
   Hyaluronan Biosynthesis, Precursor 1 [extracellular] + Uridine-5'-Diphosphate-N-Acetyl-Alpha-D-Glucosamine [cytoplasm] + Uridine-5'-Diphosphate-Glucuronate [cytoplasm] -> 2 H+ [cytoplasm] + Hyaluronan [extracellular] + 2 Uridine Diphosphate [cytoplasm]
   Genes: Has2
   MetaNetX MNXR100559

11. Hyaluronan synthase
   Uridine-5'-Diphosphate-N-Acetyl-Alpha-D-Glucosamine [cytoplasm] + Uridine-5'-Diphosphate-Glucuronate [cytoplasm] -> 2 H+ [cytoplasm] + Hyaluronan Biosynthesis, Precursor 1 [extracellular] + 2 Uridine Diphosphate [cytoplasm]
   Genes: Has1
   MetaNetX MNXR100558

12. Hyaluronan synthase
   Uridine-5'-Diphosphate-N-Acetyl-Alpha-D-Glucosamine [cytoplasm] + Uridine-5'-Diphosphate-Glucuronate [cytoplasm] -> 2 H+ [cytoplasm] + Hyaluronan Biosynthesis, Precursor 1 [extracellular] + 2 Uridine Diphosphate [cytoplasm]
   Genes: Has2
   MetaNetX MNXR100558